One subsystem of AGORA2 Enterococcus faecium HM1071, a genome-scale metabolic model of Enterococcus faecium HM1071, version 2.01: 9 reactions and 10 genes.

1. acyl-carrier protein synthase, EC 2.7.8.7
   apoprotein + Coenzyme A -> acyl carrier protein + proton + adenosine 3,5-bismonophosphate(4-)  (cytosol)
   Genes: SIC_RS08795

2. 2-dehydropantoate 2-reductase, EC 1.1.1.169
   2-Dehydropantoate + proton + Nicotinamide adenine dinucleotide phosphate - reduced -> Nicotinamide adenine dinucleotide phosphate + (R)-Pantoate  (cytosol)
   Genes: 1157447.3.2598.peg or 1157447.3.346.peg

3. Pantothenate Kinase, EC 2.7.1.33
   ATP + (R)-Pantothenate -> D-4-Phosphopantothenate + ADP + proton  (cytosol)
   Genes: 1157447.3.91_7.peg

4. Phosphopantothenate-Cysteine Ligase, EC 6.3.2.-, 6.3.2.5
   D-4-Phosphopantothenate + ATP + L-cysteine -> N-((R)-4-Phosphopantothenoyl)-L-cysteine + AMP + proton + Diphosphate  (cytosol)
   Genes: SIC_RS13335 or SIC_RS13340

5. Phosphopantothenoylcysteine Decarboxylase, EC 4.1.1.36
   N-((R)-4-Phosphopantothenoyl)-L-cysteine + proton -> Carbon dioxide + Pantetheine 4-phosphate  (cytosol)
   Genes: 1157447.3.2556.peg

6. Phosphopantetheine Adenylyltransferase (Ec 2.7.7.3)
   ATP + proton + Pantetheine 4-phosphate -> Dephospho-CoA + Diphosphate  (cytosol)
   Genes: 1157447.3.1251_15.peg

7. Dephospho Coenzyme A Kinase, EC 2.7.1.24
   ATP + Dephospho-CoA -> ADP + Coenzyme A + proton  (cytosol)
   Genes: 1157447.3.2181_12.peg

8. ATP:Pantothenate 4-Phosphotransferase, EC 2.7.1.33
   ATP + pantetheine <-> ADP + proton + Pantetheine 4-phosphate  (cytosol)
   Genes: 1157447.3.91_7.peg

9. (R)-4-Phosphopantothenate:L-Cysteine Ligase Ec:6.3.2.5
   D-4-Phosphopantothenate + CTP + L-cysteine -> N-((R)-4-Phosphopantothenoyl)-L-cysteine + CMP + proton + Diphosphate  (cytosol)
   Genes: 1157447.3.2555.peg

Genes: SIC_RS08795, 1157447.3.2181_12.peg, 1157447.3.2598.peg, 1157447.3.346.peg, 1157447.3.91_7.peg, 1157447.3.2556.peg, SIC_RS13335, SIC_RS13340, 1157447.3.1251_15.peg, 1157447.3.2555.peg

Subsystem: CoA synthesis